fisetin_model (AndrasHartmann/OptPipe): Pyruvate Metabolism
Organism: an organism or community that the file does not name
3 reactions and 3 genes.

1. pta
   3 H+ + Phosphate + Acetyl-CoA <-> Acetyl phosphate + CoA  (cytoplasm)
   Genes: pta

2. ackA
   H+ + ATP C10H12N5O13P3 + Acetate <-> ADP C10H12N5O10P2 + Acetyl phosphate  (cytoplasm)
   Genes: ackA

3. fdhF
   NAD+ + Formate -> H+ + NADH + CO2  (cytoplasm)
   Genes: fdhF